One subsystem of P3_A11 (Mvgnu/glyclact), a genome-scale metabolic model of an organism or community that the file does not name: 3 reactions and 1 gene.
The model file names no subsystems; reactions are grouped by the subsystem or pathway that their identifiers have in BiGG, VMH, KEGG or MetaCyc, so a group may be only a fragment of its pathway.

1. 2 aminoethylphosphonate pyruvate transaminase
   2-Aminoethylphosphonate + Pyruvate ⇌ L-Alanine + Phosphonoacetaldehyde + H+  (cytosol)

2. Phosphonoaldehyde dehydrogenase   NADH
   NADH + O2 + Phosphonoacetaldehyde ⇌ H2O + NAD+ + Phosphonoacetate  (cytosol)

3. Phosphonoacetate hydrolase
   H2O + Phosphonoacetate → Acetate + Phosphate  (cytosol)
   Genes: BMIGEFGA_04073

Subsystem: Phosphonate and phosphinate metabolism